One subsystem of . (ModelSEED/MicrobiomeNotebooks), a genome-scale metabolic model of Akkermansia muciniphila: 6 reactions.
The model file names no subsystems; reactions are grouped by the subsystem or pathway that their identifiers have in BiGG, VMH, KEGG or MetaCyc, so a group may be only a fragment of its pathway.

reaction | equation | compartment | EC | gene rule | PMID
rxn43971_c0 | 2 Glyceraldehyde3-phosphate → (4-formyl-2-furyl)methyl phosphate + 2 H2O + Phosphate | cytosol | 4.2.3.153 | - | -
rxn47122_c0 | L-Alanine + (4-formyl-2-furyl)methyl phosphate → 2-methylamine-furan phosphate + Pyruvate | cytosol | 2.6.1.108 | - | -
rxn48557_c0 | ATP + H+ + 2-methylamine-furan phosphate → 5-(aminomethyl)-3-furanmethanol diphosphate + ADP | cytosol | 2.7.4.31 | - | -
rxn41725_c0 | (2S)-2-azaniumyl-5-{[2-(4-hydroxyphenyl)ethyl]amino}-5-oxopentanoate + 5-(aminomethyl)-3-furanmethanol diphosphate → PPi + H+ + (2S)-2-azaniumyl-5-{[2-(4-{[5-(azaniumylmethyl)furan-3-yl]methoxy}phenyl)ethyl]amino}-5-oxopentanoate | cytosol | 2.5.1.131 | - | -
rxn42902_c0 | (2S)-2-azaniumyl-5-{[2-(4-{[5-(azaniumylmethyl)furan-3-yl]methoxy}phenyl)ethyl]amino}-5-oxopentanoate + 2 L-Glutamate → 2 H2O + methanofuran b | cytosol | - | - | -
rxn47516_c0 | ATP + L-Glutamate + Tyramine → (2S)-2-azaniumyl-5-{[2-(4-hydroxyphenyl)ethyl]amino}-5-oxopentanoate + ADP + Phosphate + H+ | cytosol | 6.3.4.24 | - | -

Subsystem: methanofuran biosynthesis